One subsystem of Pichia pastoris (Schwebus/DTU_Biobuilders_2021), a genome-scale metabolic model of Komagataella pastoris: 4 reactions.

1. Protein of interest, polymerization of amino acids
   40.222 ATP_C10H16N5O13P3 + 40.222 H2O_H2O + 1.48373 L-Alanine_C3H7NO2 + 0.6451 L-Glutamate_C5H9NO4 + 0.51608 L-Aspartate_C4H7NO4 + 0.06451 L-Arginine_C6H14N4O2 + 0.25804 L-Asparagine_C4H8N2O3 + 0.32255 L-Glutamine_C5H10N2O3 + 0.32255 L-Proline_C5H9NO2 + 0.90314 L-Lysine_C6H14N2O2 + 0.51608 Glycine_C2H5NO2 + 0.77412 L-Valine_C5H11NO2 + 0.83863 L-Leucine_C6H13NO2 + 0.38706 L-Isoleucine_C6H13NO2 + 0.58059 L-Phenylalanine_C9H11NO2 + 0.19353 L-Tyrosine_C9H11NO3 + 0.83863 L-Serine_C3H7NO3 + 0.12902 L-Tryptophan_C11H12N2O2 + 0.38706 L-Threonine_C4H9NO3 + 0.06451 L-Methionine_C5H11NO2S + 0.12902 L-Histidine_C6H9N3O2 -> 40.222 ADP_C10H15N5O10P2 + 40.222 Orthophosphate_H3PO4 + ProteinOfInterestaa  (cytosol)

2. Protein of interest biosynthesis
   0.997 ProteinOfInterestaa + 0.0029 ProteinOfInterestrna + 2.8e-05 ProteinOfInterestdna -> ProteinOfInterest  (cytosol)

3. Protein of interest, polymerization of deoxynucleotides
   11.0718 ATP_C10H16N5O13P3 + 11.0718 H2O_H2O + 0.63195 dGMP_C10H14N5O7P + 0.67656 dAMP_C10H14N5O6P + 0.83269 dCMP_C9H14N3O7P + 1.11521 dTMP_C10H15N2O8P -> 11.0718 ADP_C10H15N5O10P2 + 11.0718 Orthophosphate_H3PO4 + ProteinOfInterestdna  (cytosol)

4. Protein of interest, polymerization of nucleotides
   7.48231 ATP_C10H16N5O13P3 + 7.48231 H2O_H2O + 0.64773 AMP_C10H14N5O7P + 0.7972 GMP_C10H14N5O8P + 1.06768 UMP_C9H13N2O9P + 0.60502 CMP_C9H14N3O8P -> 7.48231 ADP_C10H15N5O10P2 + 7.48231 Orthophosphate_H3PO4 + ProteinOfInterestrna  (cytosol)

Subsystem: Biosynthesis of Protein of interest